Path2Models BMID000000140238: Atrazine degradation
Organism: Edwardsiella ictaluri (strain 93-146)
5 reactions and 9 genes.
The model assigns no subsystems; reactions are grouped by the KEGG pathway of their KEGG reaction, so a group may be only a fragment of its pathway. Arrows are two-way because the pipeline did not curate directions.

- 2 H(+) + urea + H2O <=> CO(2) + 2 NH4(+) in the intracellular. Urea amidohydrolase (EC 3.5.1.5), encoded by NT01EI_2061 or NT01EI_2062 or NT01EI_2063 or MetaCyc_GCMY_2040_MONOMER or MetaCyc_GCMY_2041_MONOMER or MetaCyc_GCMY_2042_MONOMER.
- H2O + 4-amino-6-chloro-1,3,5-triazin-2-ol <=> 2 H(+) + ammelide + Cl(-) in the intracellular. 4-(ethylamino)-2-hydroxy-6-(isopropylamino)-1,3,5-triazine ethylaminohydrolase (EC 3.5.99.3), encoded by NT01EI_2443.
- H2O + atrazine <=> H(+) + 4-ethylamino-6-isopropylamino-1,3,5-triazin-2-ol + Cl(-) in the intracellular. Atrazine chlorohydrolase (EC 3.8.1.8), encoded by MetaCyc_GCMY_2420_MONOMER.
- H(+) + 4-ethylamino-6-isopropylamino-1,3,5-triazin-2-ol + H2O <=> N-isopropylammelide + ethylamine in the intracellular. 4-(Ethylamino)-2-hydroxy-6-(isopropylamino)-1,3,5-triazine ethylaminohydrolase (EC 3.5.99.3), encoded by NT01EI_2443 or MetaCyc_GCMY_2420_MONOMER.
- H(+) + N-isopropylammelide + H2O <=> cyanuric acid + isopropylaminium in the intracellular. N-Isopropylammelide isopropylaminohydrolase (EC 3.5.99.4), encoded by MetaCyc_GCMY_3590_MONOMER.

Genes: NT01EI_2061, NT01EI_2062, NT01EI_2063, MetaCyc_GCMY_2040_MONOMER, MetaCyc_GCMY_2041_MONOMER, MetaCyc_GCMY_2042_MONOMER, NT01EI_2443, MetaCyc_GCMY_2420_MONOMER, MetaCyc_GCMY_3590_MONOMER